A KEGG organism pathway
Organism: Acinetobacter baumannii TCDC-AB0715 (Prokaryotes > Bacteria > other Gammaproteobacteria > Acinetobacter)
The steps and any description are KEGG's general ones. This genome's genes are matched to them by orthology.

Reactions
  UDP-glucose <=> UDP-glucuronate. UDP-glucose + H2O + 2 NAD+ <=> UDP-glucuronate + 2 NADH + 2 H+ (R00286, EC 1.1.1.22). Catalysed by UDPglucose 6-dehydrogenase: ABTW07_0097.
  D-Glucose 1-phosphate => UDP-glucose. UTP + D-Glucose 1-phosphate <=> Diphosphate + UDP-glucose (R00289, EC 2.7.7.9). Catalysed by UTP--glucose-1-phosphate uridylyltransferase: ABTW07_0096.
  D-Xylonate <=> 2-Dehydro-3-deoxy-D-xylonate. D-Xylonate <=> 2-Dehydro-3-deoxy-D-xylonate + H2O (R02429, EC 4.2.1.82). Catalysed by xylonate dehydratase: ABTW07_2095.
  2,5-Dioxopentanoate => 2-Oxoglutarate. 2,5-Dioxopentanoate + NADP+ + H2O <=> 2-Oxoglutarate + NADPH + H+ (R00264, EC 1.2.1.26). Catalysed by 2,5-dioxopentanoate dehydrogenase: ABTW07_2160, ABTW07_2096, ABTW07_1503.
  D-Ribulose 5-phosphate <=> D-Xylulose 5-phosphate (R01529, EC 5.1.3.1). Catalysed by ribulose-phosphate 3-epimerase: rpe (ABTW07_0681).
  D-Ribulose 1-phosphate <=> Glycerone phosphate + Glycolaldehyde (R12696, EC 4.1.2.17). Catalysed by L-fuculose-phosphate aldolase: ABTW07_0222.

The pathway described above: Pentose and glucuronate interconversions - Acinetobacter baumannii TCDC-AB0715
KEGG pathway abd00040
Class: Metabolism > Carbohydrate metabolism
